Oxidative Phosphorylation (SMP0436460)

Organism: Escherichia coli K-12
Category: Metabolite Pathway / Metabolic
Propagated by homology from SMP0000936

Summary
The process of oxidative phosphorylation involves multiple interactions of ubiquinone with succinic acid, resulting in a fumaric acid and ubiquinol. Ubiquinone interacts with succinic acid through a succinate:quinone oxidoreductase resulting in a fumaric acid an ubiquinol. This enzyme has various cofactors, ferroheme b, 2FE-2S, FAD, and 3Fe-4S iron-sulfur cluster. Then 2 ubiquinol interact with oxygen and 4 hydrogen ion through a cytochrome bd-I terminal oxidase resulting in a 4 hydrogen ion transferred into the periplasmic space, 2 water returned into the cytoplasm and 2 ubiquinone, which stay in the inner membrane. The ubiquinone interacts with succinic acid through a succinate:quinone oxidoreductase resulting in a fumaric acid an ubiquinol. Then 2 ubiquinol interacts with oxygen and 4 hydrogen ion through a cytochrome bd-II terminal oxidase resulting in a 4 hydrogen ion transferred into the periplasmic space, 2 water returned into the cytoplasm and 2 ubiquinone, which stay in the inner membrane. The ubiquinone interacts with succinic acid through a succinate:quinone oxidoreductase resulting in a fumaric acid an ubiquinol. The 2 ubiquinol interact with oxygen and 8 hydrogen ion through a cytochrome bo terminal oxidase resulting in a 8 hydrogen ion transferred into the periplasmic space, 2 water returned into the cytoplasm and 2 ubiquinone, which stays in the inner membrane. The ubiquinone then interacts with 5 hydrogen ion through a NADH dependent ubiquinone oxidoreductase I resulting in NAD, hydrogen ion released into the periplasmic space and an ubiquinol. The ubiquinol is then processed reacting with oxygen, and 4 hydrogen through a ion cytochrome bd-I terminal oxidase resulting in 4 hydrogen ions released into the periplasmic space, 2 water molecules into the cytoplasm and 2 ubiquinones. The ubiquinone then interacts with 5 hydrogen ion through a NADH dependent ubiquinone oxidoreductase I resulting in NAD, hydrogen ion released into the periplasmic space and an ubiquinol. The 2 ubiquinol interact with oxygen and 8 hydrogen ion through a cytochrome bo terminal oxidase resulting in a 8 hydrogen ion transferred into the periplasmic space, 2 water returned into the cytoplasm and 2 ubiquinone, which stays in the inner membrane.

References
PMID 6383359, PMID 8905232, PMID 9278503, PMID 2843510, PMID 16738553